Pathway: Fatty acid metabolism - Methylobacterium organophilum
KEGG pathway mog01212
Organism: Methylobacterium organophilum (Prokaryotes > Bacteria > Alphaproteobacteria > Methylobacterium)
Projected from a reference pathway through KEGG orthologs, so not all of it need apply to this organism.
Class: Pathway map

Fatty acid biosynthesis, elongation (module M00083, complete in this genome):
(1) Acetyl-[acyl-carrier protein] + Malonyl-[acyl-carrier protein] => Acetoacetyl-[acp]. Acetyl-[acyl-carrier protein] + Malonyl-[acyl-carrier protein] <=> Acetoacetyl-[acp] + CO2 + Acyl-carrier protein (R04355, EC 2.3.1.179, 2.3.1.41). Catalysed by 3-oxoacyl-[acyl-carrier-protein] synthase I: fabB (MMB17_17970); 3-oxoacyl-[acyl-carrier-protein] synthase II: MMB17_03275, MMB17_03280, fabF (MMB17_24610).
(2) Acetoacetyl-[acp] => (3R)-3-Hydroxybutanoyl-[acyl-carrier protein]. (3R)-3-Hydroxybutanoyl-[acyl-carrier protein] + NADP+ <=> Acetoacetyl-[acp] + NADPH + H+ (R04533, EC 1.1.1.100). Catalysed by 3-oxoacyl-[acyl-carrier protein] reductase: MMB17_03270, MMB17_12365, MMB17_23760, fabG (MMB17_24620).
(3) (3R)-3-Hydroxybutanoyl-[acyl-carrier protein] => But-2-enoyl-[acyl-carrier protein]. (3R)-3-Hydroxybutanoyl-[acyl-carrier protein] <=> But-2-enoyl-[acyl-carrier protein] + H2O (R04428, EC 4.2.1.59). Catalysed by 3-hydroxyacyl-[acyl-carrier protein] dehydratase / trans-2-decenoyl-[acyl-carrier protein] isomerase: fabA (MMB17_17965); 3-hydroxyacyl-[acyl-carrier-protein] dehydratase: MMB17_03285, fabZ (MMB17_24595).
(4) But-2-enoyl-[acyl-carrier protein] => Butyryl-[acp]. Butyryl-[acp] + NAD+ <=> But-2-enoyl-[acyl-carrier protein] + NADH + H+ (R04429, EC 1.3.1.9). Catalysed by enoyl-[acyl-carrier protein] reductase I: fabI (MMB17_16800), fabI (MMB17_17975). Alternatively: Butyryl-[acp] + NADP+ <=> But-2-enoyl-[acyl-carrier protein] + NADPH + H+ (R04430, EC 1.3.1.10). Catalysed by enoyl-[acyl-carrier protein] reductase I: fabI.
(5) Butyryl-[acp] + Malonyl-[acyl-carrier protein] => 3-Oxohexanoyl-[acp]. Butyryl-[acp] + Malonyl-[acyl-carrier protein] <=> 3-Oxohexanoyl-[acp] + CO2 + Acyl-carrier protein (R04952, EC 2.3.1.179, 2.3.1.41). Catalysed by 3-oxoacyl-[acyl-carrier-protein] synthase I: fabB; 3-oxoacyl-[acyl-carrier-protein] synthase II: MMB17_03275, MMB17_03280, fabF.
(6) 3-Oxohexanoyl-[acp] => (3R)-3-Hydroxyhexanoyl-[acyl-carrier protein]. (3R)-3-Hydroxyhexanoyl-[acyl-carrier protein] + NADP+ <=> 3-Oxohexanoyl-[acp] + NADPH + H+ (R04953, EC 1.1.1.100). Catalysed by 3-oxoacyl-[acyl-carrier protein] reductase: MMB17_03270, MMB17_12365, MMB17_23760, fabG.
(7) (3R)-3-Hydroxyhexanoyl-[acyl-carrier protein] => trans-Hex-2-enoyl-[acp]. (3R)-3-Hydroxyhexanoyl-[acyl-carrier protein] <=> trans-Hex-2-enoyl-[acp] + H2O (R04954, EC 4.2.1.59). Catalysed by 3-hydroxyacyl-[acyl-carrier protein] dehydratase / trans-2-decenoyl-[acyl-carrier protein] isomerase: fabA; 3-hydroxyacyl-[acyl-carrier-protein] dehydratase: MMB17_03285, fabZ.
(8) trans-Hex-2-enoyl-[acp] => Hexanoyl-[acp]. Hexanoyl-[acp] + NAD+ <=> trans-Hex-2-enoyl-[acp] + NADH + H+ (R04955, EC 1.3.1.9). Catalysed by enoyl-[acyl-carrier protein] reductase I: fabI. Alternatively: Hexanoyl-[acp] + NADP+ <=> trans-Hex-2-enoyl-[acp] + NADPH + H+ (R04956, EC 1.3.1.10). Catalysed by enoyl-[acyl-carrier protein] reductase I: fabI.
(9) Hexanoyl-[acp] + Malonyl-[acyl-carrier protein] => 3-Oxooctanoyl-[acp]. Hexanoyl-[acp] + Malonyl-[acyl-carrier protein] <=> 3-Oxooctanoyl-[acp] + CO2 + Acyl-carrier protein (R04957, EC 2.3.1.179, 2.3.1.41). Catalysed by 3-oxoacyl-[acyl-carrier-protein] synthase I: fabB; 3-oxoacyl-[acyl-carrier-protein] synthase II: MMB17_03275, MMB17_03280, fabF.
(10) 3-Oxooctanoyl-[acp] => (3R)-3-Hydroxyoctanoyl-[acyl-carrier protein]. (3R)-3-Hydroxyoctanoyl-[acyl-carrier protein] + NADP+ <=> 3-Oxooctanoyl-[acp] + NADPH + H+ (R04536, EC 1.1.1.100). Catalysed by 3-oxoacyl-[acyl-carrier protein] reductase: MMB17_03270, MMB17_12365, MMB17_23760, fabG.
(11) (3R)-3-Hydroxyoctanoyl-[acyl-carrier protein] => trans-Oct-2-enoyl-[acp]. (3R)-3-Hydroxyoctanoyl-[acyl-carrier protein] <=> trans-Oct-2-enoyl-[acp] + H2O (R04537, EC 4.2.1.59). Catalysed by 3-hydroxyacyl-[acyl-carrier protein] dehydratase / trans-2-decenoyl-[acyl-carrier protein] isomerase: fabA; 3-hydroxyacyl-[acyl-carrier-protein] dehydratase: MMB17_03285, fabZ.
(12) trans-Oct-2-enoyl-[acp] => Octanoyl-[acp]. Octanoyl-[acp] + NAD+ <=> trans-Oct-2-enoyl-[acp] + NADH + H+ (R04958, EC 1.3.1.9). Catalysed by enoyl-[acyl-carrier protein] reductase I: fabI. Alternatively: Octanoyl-[acp] + NADP+ <=> trans-Oct-2-enoyl-[acp] + NADPH + H+ (R04959, EC 1.3.1.10). Catalysed by enoyl-[acyl-carrier protein] reductase I: fabI.
(13) Octanoyl-[acp] + Malonyl-[acyl-carrier protein] => 3-Oxodecanoyl-[acp]. Octanoyl-[acp] + Malonyl-[acyl-carrier protein] <=> 3-Oxodecanoyl-[acp] + CO2 + Acyl-carrier protein (R04960, EC 2.3.1.179, 2.3.1.41). Catalysed by 3-oxoacyl-[acyl-carrier-protein] synthase I: fabB; 3-oxoacyl-[acyl-carrier-protein] synthase II: MMB17_03275, MMB17_03280, fabF.
(14) 3-Oxodecanoyl-[acp] => (3R)-3-Hydroxydecanoyl-[acyl-carrier protein]. (3R)-3-Hydroxydecanoyl-[acyl-carrier protein] + NADP+ <=> 3-Oxodecanoyl-[acp] + NADPH (R04534, EC 1.1.1.100). Catalysed by 3-oxoacyl-[acyl-carrier protein] reductase: MMB17_03270, MMB17_12365, MMB17_23760, fabG.
(15) (3R)-3-Hydroxydecanoyl-[acyl-carrier protein] => trans-Dec-2-enoyl-[acp]. (3R)-3-Hydroxydecanoyl-[acyl-carrier protein] <=> trans-Dec-2-enoyl-[acp] + H2O (R04535, EC 4.2.1.59). Catalysed by 3-hydroxyacyl-[acyl-carrier protein] dehydratase / trans-2-decenoyl-[acyl-carrier protein] isomerase: fabA; 3-hydroxyacyl-[acyl-carrier-protein] dehydratase: MMB17_03285, fabZ.
(16) trans-Dec-2-enoyl-[acp] => Decanoyl-[acp]. Decanoyl-[acp] + NAD+ <=> trans-Dec-2-enoyl-[acp] + NADH + H+ (R04961, EC 1.3.1.9). Catalysed by enoyl-[acyl-carrier protein] reductase I: fabI. Alternatively: Decanoyl-[acp] + NADP+ <=> trans-Dec-2-enoyl-[acp] + NADPH + H+ (R04962, EC 1.3.1.10). Catalysed by enoyl-[acyl-carrier protein] reductase I: fabI.
(17) Decanoyl-[acp] + Malonyl-[acyl-carrier protein] => 3-Oxododecanoyl-[acp]. Decanoyl-[acp] + Malonyl-[acyl-carrier protein] <=> 3-Oxododecanoyl-[acp] + CO2 + Acyl-carrier protein (R04963, EC 2.3.1.179, 2.3.1.41). Catalysed by 3-oxoacyl-[acyl-carrier-protein] synthase I: fabB; 3-oxoacyl-[acyl-carrier-protein] synthase II: MMB17_03275, MMB17_03280, fabF.
(18) 3-Oxododecanoyl-[acp] => (3R)-3-Hydroxydodecanoyl-[acyl-carrier protein]. (3R)-3-Hydroxydodecanoyl-[acyl-carrier protein] + NADP+ <=> 3-Oxododecanoyl-[acp] + NADPH + H+ (R04964, EC 1.1.1.100). Catalysed by 3-oxoacyl-[acyl-carrier protein] reductase: MMB17_03270, MMB17_12365, MMB17_23760, fabG.
(19) (3R)-3-Hydroxydodecanoyl-[acyl-carrier protein] => trans-Dodec-2-enoyl-[acp]. (3R)-3-Hydroxydodecanoyl-[acyl-carrier protein] <=> trans-Dodec-2-enoyl-[acp] + H2O (R04965, EC 4.2.1.59). Catalysed by 3-hydroxyacyl-[acyl-carrier protein] dehydratase / trans-2-decenoyl-[acyl-carrier protein] isomerase: fabA; 3-hydroxyacyl-[acyl-carrier-protein] dehydratase: MMB17_03285, fabZ.
(20) trans-Dodec-2-enoyl-[acp] => Dodecanoyl-[acyl-carrier protein]. Dodecanoyl-[acyl-carrier protein] + NAD+ <=> trans-Dodec-2-enoyl-[acp] + NADH + H+ (R04724, EC 1.3.1.9). Catalysed by enoyl-[acyl-carrier protein] reductase I: fabI. Alternatively: Dodecanoyl-[acyl-carrier protein] + NADP+ <=> trans-Dodec-2-enoyl-[acp] + NADPH + H+ (R04725, EC 1.3.1.10). Catalysed by enoyl-[acyl-carrier protein] reductase I: fabI.
(21) Dodecanoyl-[acyl-carrier protein] + Malonyl-[acyl-carrier protein] => 3-Oxotetradecanoyl-[acp]. Dodecanoyl-[acyl-carrier protein] + Malonyl-[acyl-carrier protein] <=> 3-Oxotetradecanoyl-[acp] + CO2 + Acyl-carrier protein (R04726, EC 2.3.1.179, 2.3.1.41). Catalysed by 3-oxoacyl-[acyl-carrier-protein] synthase I: fabB; 3-oxoacyl-[acyl-carrier-protein] synthase II: MMB17_03275, MMB17_03280, fabF.
(22) 3-Oxotetradecanoyl-[acp] => (3R)-3-Hydroxytetradecanoyl-[acyl-carrier protein]. (3R)-3-Hydroxytetradecanoyl-[acyl-carrier protein] + NADP+ <=> 3-Oxotetradecanoyl-[acp] + NADPH + H+ (R04566, EC 1.1.1.100). Catalysed by 3-oxoacyl-[acyl-carrier protein] reductase: MMB17_03270, MMB17_12365, MMB17_23760, fabG.
(23) (3R)-3-Hydroxytetradecanoyl-[acyl-carrier protein] => trans-Tetradec-2-enoyl-[acp]. (3R)-3-Hydroxytetradecanoyl-[acyl-carrier protein] <=> trans-Tetradec-2-enoyl-[acp] + H2O (R04568, EC 4.2.1.59). Catalysed by 3-hydroxyacyl-[acyl-carrier protein] dehydratase / trans-2-decenoyl-[acyl-carrier protein] isomerase: fabA; 3-hydroxyacyl-[acyl-carrier-protein] dehydratase: MMB17_03285, fabZ.
(24) trans-Tetradec-2-enoyl-[acp] => Tetradecanoyl-[acp]. Tetradecanoyl-[acp] + NAD+ <=> trans-Tetradec-2-enoyl-[acp] + NADH + H+ (R04966, EC 1.3.1.9). Catalysed by enoyl-[acyl-carrier protein] reductase I: fabI. Alternatively: Tetradecanoyl-[acp] + NADP+ <=> trans-Tetradec-2-enoyl-[acp] + NADPH + H+ (R04967, EC 1.3.1.10). Catalysed by enoyl-[acyl-carrier protein] reductase I: fabI.
(25) Tetradecanoyl-[acp] + Malonyl-[acyl-carrier protein] => 3-Oxohexadecanoyl-[acp]. Tetradecanoyl-[acp] + Malonyl-[acyl-carrier protein] <=> 3-Oxohexadecanoyl-[acp] + CO2 + Acyl-carrier protein (R04968, EC 2.3.1.179, 2.3.1.41). Catalysed by 3-oxoacyl-[acyl-carrier-protein] synthase I: fabB; 3-oxoacyl-[acyl-carrier-protein] synthase II: MMB17_03275, MMB17_03280, fabF.
(26) 3-Oxohexadecanoyl-[acp] => (3R)-3-Hydroxypalmitoyl-[acyl-carrier protein]. (3R)-3-Hydroxypalmitoyl-[acyl-carrier protein] + NADP+ <=> 3-Oxohexadecanoyl-[acp] + NADPH + H+ (R04543, EC 1.1.1.100). Catalysed by 3-oxoacyl-[acyl-carrier protein] reductase: MMB17_03270, MMB17_12365, MMB17_23760, fabG.
(27) (3R)-3-Hydroxypalmitoyl-[acyl-carrier protein] => trans-Hexadec-2-enoyl-[acp]. (3R)-3-Hydroxypalmitoyl-[acyl-carrier protein] <=> trans-Hexadec-2-enoyl-[acp] + H2O (R04544, EC 4.2.1.59). Catalysed by 3-hydroxyacyl-[acyl-carrier protein] dehydratase / trans-2-decenoyl-[acyl-carrier protein] isomerase: fabA; 3-hydroxyacyl-[acyl-carrier-protein] dehydratase: MMB17_03285, fabZ.
(28) trans-Hexadec-2-enoyl-[acp] => Hexadecanoyl-[acp]. Hexadecanoyl-[acp] + NAD+ <=> trans-Hexadec-2-enoyl-[acp] + NADH + H+ (R04969, EC 1.3.1.9). Catalysed by enoyl-[acyl-carrier protein] reductase I: fabI. Alternatively: Hexadecanoyl-[acp] + NADP+ <=> trans-Hexadec-2-enoyl-[acp] + NADPH + H+ (R04970, EC 1.3.1.10). Catalysed by enoyl-[acyl-carrier protein] reductase I: fabI.

Fatty acid biosynthesis, initiation (module M00082, complete in this genome):
(1) Acetyl-CoA => Malonyl-CoA. ATP + Acetyl-CoA + HCO3- <=> ADP + Orthophosphate + Malonyl-CoA (R00742, EC 6.4.1.2). Catalysed by acetyl-CoA carboxylase, biotin carboxylase subunit: accC (MMB17_21495); acetyl-CoA carboxylase carboxyl transferase subunit alpha: MMB17_04155; acetyl-CoA carboxylase carboxyl transferase subunit beta: accD (MMB17_03675); acetyl-CoA carboxylase biotin carboxyl carrier protein: accB (MMB17_21490).
(2) Malonyl-CoA => Malonyl-[acyl-carrier protein]. Malonyl-CoA + Acyl-carrier protein <=> CoA + Malonyl-[acyl-carrier protein] (R01626, EC 2.3.1.39). Catalysed by [acyl-carrier-protein] S-malonyltransferase: MMB17_21265, fabD (MMB17_24625).
(3) From the substrate of step 1: Acetyl-CoA => Acetyl-[acyl-carrier protein]. Reaction R01624. No gene is listed for this step.
(4) Acetyl-[acyl-carrier protein] + Malonyl-[acyl-carrier protein] => Acetoacetyl-[acp]. Reaction R04355 (fabB, MMB17_03275, MMB17_03280, fabF), as in step 1 of module M00083.
- Alternative to steps 3-4: Acetyl-CoA + Malonyl-[acyl-carrier protein] => Acetoacetyl-[acp]. Acetyl-CoA + Malonyl-[acyl-carrier protein] <=> Acetoacetyl-[acp] + CoA + CO2 (R10707, EC 2.3.1.180). Catalysed by 3-oxoacyl-[acyl-carrier-protein] synthase III: MMB17_07090.

beta-Oxidation (module M00087, partly present):
(1) Palmitoyl-CoA => trans-Hexadec-2-enoyl-CoA. Palmitoyl-CoA + FAD <=> trans-Hexadec-2-enoyl-CoA + FADH2 (R01279, EC 1.3.8.7). Catalysed by acyl-CoA dehydrogenase: MMB17_02585, MMB17_12390.
(2) trans-Hexadec-2-enoyl-CoA <=> (S)-3-Hydroxyhexadecanoyl-CoA. (S)-3-Hydroxyhexadecanoyl-CoA <=> trans-Hexadec-2-enoyl-CoA + H2O (R04738, EC 4.2.1.17). Catalysed by 3-hydroxyacyl-CoA dehydrogenase / enoyl-CoA hydratase / 3-hydroxybutyryl-CoA epimerase: MMB17_11660.
(3) (S)-3-Hydroxyhexadecanoyl-CoA <=> 3-Oxopalmitoyl-CoA. (S)-3-Hydroxyhexadecanoyl-CoA + NAD+ <=> 3-Oxopalmitoyl-CoA + NADH + H+ (R04737, EC 1.1.1.35). Catalysed by 3-hydroxyacyl-CoA dehydrogenase / enoyl-CoA hydratase / 3-hydroxybutyryl-CoA epimerase: MMB17_11660.
(4) 3-Oxopalmitoyl-CoA <=> Tetradecanoyl-CoA + Acetyl-CoA. Reaction R03991. No gene is listed for this step.
(5) Tetradecanoyl-CoA => trans-Tetradec-2-enoyl-CoA. Tetradecanoyl-CoA + FAD <=> trans-Tetradec-2-enoyl-CoA + FADH2 (R03990, EC 1.3.8.7). Catalysed by acyl-CoA dehydrogenase: MMB17_02585, MMB17_12390.
(6) trans-Tetradec-2-enoyl-CoA <=> (S)-3-Hydroxytetradecanoyl-CoA. (S)-3-Hydroxytetradecanoyl-CoA <=> trans-Tetradec-2-enoyl-CoA + H2O (R04740, EC 4.2.1.17). Catalysed by 3-hydroxyacyl-CoA dehydrogenase / enoyl-CoA hydratase / 3-hydroxybutyryl-CoA epimerase: MMB17_11660.
(7) (S)-3-Hydroxytetradecanoyl-CoA <=> 3-Oxotetradecanoyl-CoA. (S)-3-Hydroxytetradecanoyl-CoA + NAD+ <=> 3-Oxotetradecanoyl-CoA + NADH (R04739, EC 1.1.1.35). Catalysed by 3-hydroxyacyl-CoA dehydrogenase / enoyl-CoA hydratase / 3-hydroxybutyryl-CoA epimerase: MMB17_11660.
(8) 3-Oxotetradecanoyl-CoA <=> Lauroyl-CoA + Acetyl-CoA. Reaction R03858. No gene is listed for this step.
(9) Lauroyl-CoA => 2-trans-Dodecenoyl-CoA. Lauroyl-CoA + FAD <=> 2-trans-Dodecenoyl-CoA + FADH2 (R03857, EC 1.3.8.7). Catalysed by acyl-CoA dehydrogenase: MMB17_02585, MMB17_12390.
(10) 2-trans-Dodecenoyl-CoA <=> (S)-3-Hydroxydodecanoyl-CoA. (S)-3-Hydroxydodecanoyl-CoA <=> 2-trans-Dodecenoyl-CoA + H2O (R04170, EC 4.2.1.17). Catalysed by 3-hydroxyacyl-CoA dehydrogenase / enoyl-CoA hydratase / 3-hydroxybutyryl-CoA epimerase: MMB17_11660.
(11) (S)-3-Hydroxydodecanoyl-CoA <=> 3-Oxododecanoyl-CoA. (S)-3-Hydroxydodecanoyl-CoA + NAD+ <=> 3-Oxododecanoyl-CoA + NADH + H+ (R04741, EC 1.1.1.35). Catalysed by 3-hydroxyacyl-CoA dehydrogenase / enoyl-CoA hydratase / 3-hydroxybutyryl-CoA epimerase: MMB17_11660.
(12) 3-Oxododecanoyl-CoA <=> Decanoyl-CoA + Acetyl-CoA. Reaction R04742. No gene is listed for this step.
(13) Decanoyl-CoA => trans-Dec-2-enoyl-CoA. Decanoyl-CoA + FAD <=> trans-Dec-2-enoyl-CoA + FADH2 (R04754, EC 1.3.8.7). Catalysed by acyl-CoA dehydrogenase: MMB17_02585, MMB17_12390.
(14) trans-Dec-2-enoyl-CoA <=> (S)-Hydroxydecanoyl-CoA. (S)-Hydroxydecanoyl-CoA <=> trans-Dec-2-enoyl-CoA + H2O (R04744, EC 4.2.1.17). Catalysed by 3-hydroxyacyl-CoA dehydrogenase / enoyl-CoA hydratase / 3-hydroxybutyryl-CoA epimerase: MMB17_11660.
(15) (S)-Hydroxydecanoyl-CoA <=> 3-Oxodecanoyl-CoA. Reaction R04743. No gene is listed for this step.
(16) 3-Oxodecanoyl-CoA <=> Octanoyl-CoA + Acetyl-CoA. Reaction R03778. No gene is listed for this step.
(17) Octanoyl-CoA => trans-Oct-2-enoyl-CoA. Octanoyl-CoA + FAD <=> trans-Oct-2-enoyl-CoA + FADH2 (R03777, EC 1.3.8.7). Catalysed by acyl-CoA dehydrogenase: MMB17_02585, MMB17_12390.
(18) trans-Oct-2-enoyl-CoA <=> (S)-3-Hydroxyoctanoyl-CoA. (S)-3-Hydroxyoctanoyl-CoA <=> trans-Oct-2-enoyl-CoA + H2O (R04746, EC 4.2.1.17). Catalysed by 3-hydroxyacyl-CoA dehydrogenase / enoyl-CoA hydratase / 3-hydroxybutyryl-CoA epimerase: MMB17_11660.
(19) (S)-3-Hydroxyoctanoyl-CoA <=> 3-Oxooctanoyl-CoA. (S)-3-Hydroxyoctanoyl-CoA + NAD+ <=> 3-Oxooctanoyl-CoA + NADH + H+ (R04745, EC 1.1.1.35). Catalysed by 3-hydroxyacyl-CoA dehydrogenase / enoyl-CoA hydratase / 3-hydroxybutyryl-CoA epimerase: MMB17_11660.
(20) 3-Oxooctanoyl-CoA <=> Hexanoyl-CoA + Acetyl-CoA. Reaction R04747. No gene is listed for this step.
(21) Hexanoyl-CoA => trans-Hex-2-enoyl-CoA. Hexanoyl-CoA + FAD <=> trans-Hex-2-enoyl-CoA + FADH2 (R04751, EC 1.3.8.7). Catalysed by acyl-CoA dehydrogenase: MMB17_02585, MMB17_12390.
(22) trans-Hex-2-enoyl-CoA <=> (S)-Hydroxyhexanoyl-CoA. (S)-Hydroxyhexanoyl-CoA <=> trans-Hex-2-enoyl-CoA + H2O (R04749, EC 4.2.1.17). Catalysed by 3-hydroxyacyl-CoA dehydrogenase / enoyl-CoA hydratase / 3-hydroxybutyryl-CoA epimerase: MMB17_11660.
(23) (S)-Hydroxyhexanoyl-CoA <=> 3-Oxohexanoyl-CoA. (S)-Hydroxyhexanoyl-CoA + NAD+ <=> 3-Oxohexanoyl-CoA + NADH + H+ (R04748, EC 1.1.1.35). Catalysed by 3-hydroxyacyl-CoA dehydrogenase / enoyl-CoA hydratase / 3-hydroxybutyryl-CoA epimerase: MMB17_11660.
(24) 3-Oxohexanoyl-CoA <=> Butanoyl-CoA + Acetyl-CoA. Acetyl-CoA + Butanoyl-CoA <=> CoA + 3-Oxohexanoyl-CoA (R01177, EC 2.3.1.9). Catalysed by acetyl-CoA C-acetyltransferase: MMB17_06430, MMB17_11670.
(25) Butanoyl-CoA <=> Crotonoyl-CoA. Butanoyl-CoA + FAD <=> FADH2 + Crotonoyl-CoA (R01175, EC 1.3.8.7). Catalysed by acyl-CoA dehydrogenase: MMB17_02585, MMB17_12390.
(26) Crotonoyl-CoA <=> (S)-3-Hydroxybutanoyl-CoA. (S)-3-Hydroxybutanoyl-CoA <=> Crotonoyl-CoA + H2O (R03026, EC 4.2.1.17). Catalysed by 3-hydroxyacyl-CoA dehydrogenase / enoyl-CoA hydratase / 3-hydroxybutyryl-CoA epimerase: MMB17_11660.
(27) (S)-3-Hydroxybutanoyl-CoA <=> Acetoacetyl-CoA. (S)-3-Hydroxybutanoyl-CoA + NAD+ <=> Acetoacetyl-CoA + NADH + H+ (R01975, EC 1.1.1.35). Catalysed by 3-hydroxyacyl-CoA dehydrogenase / enoyl-CoA hydratase / 3-hydroxybutyryl-CoA epimerase: MMB17_11660.
(28) Acetoacetyl-CoA <=> Acetyl-CoA. 2 Acetyl-CoA <=> CoA + Acetoacetyl-CoA (R00238, EC 2.3.1.9). Catalysed by acetyl-CoA C-acetyltransferase: MMB17_06430, MMB17_11670.

Further reactions:
- Hexadecanoic acid => Palmitoyl-CoA. ATP + Hexadecanoic acid + CoA <=> AMP + Palmitoyl-CoA + Diphosphate (R01280, EC 6.2.1.3). Catalysed by long-chain-fatty-acid---CoA ligase: MMB17_02725.
- Hexadecanoyl-[acp] => 3-Oxostearoyl-[acp]. Hexadecanoyl-[acp] + Malonyl-[acyl-carrier protein] <=> 3-Oxostearoyl-[acp] + Acyl-carrier protein + CO2 (R07762, EC 2.3.1.179, 2.3.1.41). Catalysed by 3-oxoacyl-[acyl-carrier-protein] synthase I: fabB; 3-oxoacyl-[acyl-carrier-protein] synthase II: MMB17_03275, MMB17_03280, fabF.
- 3-Oxostearoyl-[acp] => (3R)-3-Hydroxyoctadecanoyl-[acyl-carrier protein]. 3-Oxostearoyl-[acp] + NADPH + H+ <=> (3R)-3-Hydroxyoctadecanoyl-[acyl-carrier protein] + NADP+ (R07763, EC 1.1.1.100). Catalysed by 3-oxoacyl-[acyl-carrier protein] reductase: MMB17_03270, MMB17_12365, MMB17_23760, fabG.
- (3R)-3-Hydroxyoctadecanoyl-[acyl-carrier protein] => (2E)-Octadecenoyl-[acp]. (3R)-3-Hydroxyoctadecanoyl-[acyl-carrier protein] <=> (2E)-Octadecenoyl-[acp] + H2O (R07764, EC 2.3.1.-, 4.2.1.-). Catalysed by 3-hydroxyacyl-[acyl-carrier-protein] dehydratase: MMB17_03285, fabZ.
- (2E)-Octadecenoyl-[acp] => Octadecanoyl-[acyl-carrier protein]. (2E)-Octadecenoyl-[acp] + NADH + H+ <=> Octadecanoyl-[acyl-carrier protein] + NAD+ (R07765, EC 1.3.1.9). Catalysed by enoyl-[acyl-carrier protein] reductase I: fabI.

Modules complete in this genome:
- beta-Oxidation, acyl-CoA synthesis (M00086)
- Fatty acid biosynthesis, initiation (M00082)
- Fatty acid biosynthesis, elongation (M00083)
